One subsystem of reduced_model_S33 (LewisLabUCSD/iCHO3K), a genome-scale metabolic model of an organism or community that the file does not name: 44 reactions and 13 genes.

- h2o + chondroitin sulfate a (galnac4s-glca) proteoglycan => protein-linked serine residue (glycosaminoglycan attachment site) + chondroitin sulfate a (galnac4s-glca), free chain in the lysosome. chondroitin sulfate A proteoglycan protease, lysosome (endosome), encoded by Hyal1.
- 2 h2o + chondroitin sulfate a (galnac4s-glca), free chain => H+ + sulfate + n-acetyl-d-galactosamine + chondroitin sulfate a (galnac4s-glca), degradation product 2 in the lysosome. Beta-N-Acetylhexosaminidase A, Lysosomal, encoded by Hexa or (Hexa and LOC100756663 and LOC100756951 and LOC100766960).
- h2o + chondroitin sulfate a (galnac4s-glca), degradation product 2 => d-glucuronate + chondroitin sulfate a (galnac4s-glca), degradation product 3 in the lysosome. beta-glucuronidase, lysosomal, encoded by Gusb.
- h2o + chondroitin sulfate a (galnac4s-glca), degradation product 3 <=> H+ + sulfate + chondroitin sulfate a (galnac4s-glca), degradation product 4 in the lysosome. N-acetylgalactosamine-4-sulfatase, lysosomal, encoded by Arsb.
- h2o + chondroitin sulfate a (galnac4s-glca), degradation product 4 => n-acetyl-d-galactosamine + chondroitin sulfate a (galnac4s-glca), degradation product 5 in the lysosome. beta-N-acetylhexosaminidase, lysosomal, encoded by Hexa or (Hexa and LOC100756663 and LOC100756951 and LOC100766960).
- 4 h2o + chondroitin sulfate a (galnac4s-glca), degradation product 5 => H+ + 2 d-galactose + d-glucuronate + sulfate + aldehydo-d-xylose in the lysosome. degradation of proteoglycan linkage region, lysosomal, no gene assigned.
- h2o + chondroitin sulfate a (galnac4s-glca), free chain <=> H+ + sulfate + chondroitin sulfate a (galnac4s-glca), degradation product 1 in the lysosome. N-acetylgalactosamine-4-sulfatase, lysosomal, encoded by Arsb.
- h2o + chondroitin sulfate a (galnac4s-glca), degradation product 1 => n-acetyl-d-galactosamine + chondroitin sulfate a (galnac4s-glca), degradation product 2 in the lysosome. beta-N-acetylhexosaminidase, lysosomal, encoded by Hexa or (Hexa and LOC100756663 and LOC100756951 and LOC100766960).
- h2o + chondroitin sulfate b / dermatan sulfate (idoa2s-galnac4s), free chain <=> H+ + sulfate + chondroitin sulfate b / dermatan sulfate (idoa2s-galnac4s), degradation product 1 in the lysosome. N-acetylgalactosamine-4-sulfatase, lysosomal, encoded by Arsb.
- h2o + chondroitin sulfate b / dermatan sulfate (idoa2s-galnac4s), degradation product 1 => n-acetyl-d-galactosamine + chondroitin sulfate b / dermatan sulfate (idoa2s-galnac4s), degradation product 2 in the lysosome. beta-N-acetylhexosaminidase, lysosomal, encoded by Hexa or (Hexa and LOC100756663 and LOC100756951 and LOC100766960).
- h2o + chondroitin sulfate b / dermatan sulfate (idoa2s-galnac4s), degradation product 2 => H+ + sulfate + chondroitin sulfate b / dermatan sulfate (idoa2s-galnac4s), degradation product 3 in the lysosome. iduronate-2-sulfatase, lysosomal, encoded by Ids.
- h2o + chondroitin sulfate b / dermatan sulfate (idoa2s-galnac4s), degradation product 3 => l-iduronate + chondroitin sulfate a (galnac4s-glca), degradation product 3 in the lysosome. alpha-L-iduronidase, lysosomal, encoded by Idua.
- h2o + chondroitin sulfate e (galnac4,6dis-glca), free chain <=> H+ + sulfate + chondroitin sulfate e (galnac4,6dis-glca), degradation product 1 in the lysosome. N-acetylgalactosamine-4-sulfatase, lysosomal, encoded by Arsb.
- h2o + chondroitin sulfate e (galnac4,6dis-glca), degradation product 1 <=> H+ + sulfate + chondroitin sulfate e (galnac4,6dis-glca), degradation product 2 in the lysosome. N-acetylgalactosamine-6-sulfatase, lysosomal, encoded by Ctsa and Glb1 and Galns and Neu1.
- h2o + chondroitin sulfate e (galnac4,6dis-glca), degradation product 2 => n-acetyl-d-galactosamine + chondroitin sulfate e (galnac4,6dis-glca), degradation product 3 in the lysosome. beta-N-acetylhexosaminidase, lysosomal, encoded by Hexa or (Hexa and LOC100756663 and LOC100756951 and LOC100766960).
- h2o + chondroitin sulfate e (galnac4,6dis-glca), degradation product 3 => d-glucuronate + chondroitin sulfate e (galnac4,6dis-glca), degradation product 4 in the lysosome. beta-glucuronidase, lysosomal, encoded by Gusb.
- 3 h2o + chondroitin sulfate e (galnac4,6dis-glca), degradation product 4 => 2 H+ + 2 sulfate + n-acetyl-d-galactosamine + chondroitin sulfate e (galnac4,6dis-glca), degradation product 7 in the lysosome. Beta-N-Acetylhexosaminidase A, Lysosomal, encoded by Hexa or (Hexa and LOC100756663 and LOC100756951 and LOC100766960).
- 5 h2o + chondroitin sulfate e (galnac4,6dis-glca), degradation product 7 => 2 H+ + 2 d-galactose + d-glucuronate + 2 sulfate + aldehydo-d-xylose in the lysosome. degradation of proteoglycan linkage region, lysosomal, no gene assigned.
- h2o + chondroitin sulfate e (galnac4,6dis-glca), degradation product 4 <=> H+ + sulfate + chondroitin sulfate e (galnac4,6dis-glca), degradation product 5 in the lysosome. N-acetylgalactosamine-4-sulfatase, lysosomal, encoded by Arsb.
- h2o + chondroitin sulfate e (galnac4,6dis-glca), degradation product 5 <=> H+ + sulfate + chondroitin sulfate e (galnac4,6dis-glca), degradation product 6 in the lysosome. N-acetylgalactosamine-6-sulfatase, lysosomal, encoded by Ctsa and Glb1 and Galns and Neu1.
- h2o + chondroitin sulfate e (galnac4,6dis-glca), degradation product 6 => n-acetyl-d-galactosamine + chondroitin sulfate e (galnac4,6dis-glca), degradation product 7 in the lysosome. beta-N-acetylhexosaminidase, lysosomal, encoded by Hexa or (Hexa and LOC100756663 and LOC100756951 and LOC100766960).
- h2o + chondroitin sulfate c (galnac6s-glca), free chain <=> H+ + sulfate + chondroitin sulfate c (galnac6s-glca), degradation product 1 in the lysosome. N-acetylgalactosamine-6-sulfatase, lysosomal, encoded by Ctsa and Glb1 and Galns and Neu1.
- h2o + chondroitin sulfate c (galnac6s-glca), degradation product 1 => n-acetyl-d-galactosamine + chondroitin sulfate c (galnac6s-glca), degradation product 2 in the lysosome. beta-N-acetylhexosaminidase, lysosomal, encoded by Hexa or (Hexa and LOC100756663 and LOC100756951 and LOC100766960).
- h2o + chondroitin sulfate c (galnac6s-glca), degradation product 2 => d-glucuronate + chondroitin sulfate c (galnac6s-glca), degradation product 3 in the lysosome. beta-glucuronidase, lysosomal, encoded by Gusb.
- 2 h2o + chondroitin sulfate c (galnac6s-glca), degradation product 3 => H+ + sulfate + n-acetyl-d-galactosamine + chondroitin sulfate c (galnac6s-glca), degradation product 5 in the lysosome. Beta-N-Acetylhexosaminidase A, Lysosomal, encoded by Hexa or (Hexa and LOC100756663 and LOC100756951 and LOC100766960).
- 4 h2o + chondroitin sulfate c (galnac6s-glca), degradation product 5 => H+ + 2 d-galactose + d-glucuronate + sulfate + aldehydo-d-xylose in the lysosome. degradation of proteoglycan linkage region, lysosomal, no gene assigned.
- h2o + chondroitin sulfate c (galnac6s-glca), degradation product 3 <=> H+ + sulfate + chondroitin sulfate c (galnac6s-glca), degradation product 4 in the lysosome. N-acetylgalactosamine-6-sulfatase, lysosomal, encoded by Ctsa and Glb1 and Galns and Neu1.
- h2o + chondroitin sulfate c (galnac6s-glca), degradation product 4 => n-acetyl-d-galactosamine + chondroitin sulfate c (galnac6s-glca), degradation product 5 in the lysosome. beta-N-acetylhexosaminidase, lysosomal, encoded by Hexa or (Hexa and LOC100756663 and LOC100756951 and LOC100766960).
- h2o + chondroitin sulfate d (glcnac6s-glca2s), free chain <=> H+ + sulfate + chondroitin sulfate d (glcnac6s-glca2s), degradation product 1 in the lysosome. N-acetylgalactosamine-6-sulfatase, lysosomal, encoded by Ctsa and Glb1 and Galns and Neu1.
- h2o + chondroitin sulfate d (glcnac6s-glca2s), degradation product 1 => n-acetyl-d-galactosamine + chondroitin sulfate d (glcnac6s-glca2s), degradation product 2 in the lysosome. beta-N-acetylhexosaminidase, lysosomal, encoded by Hexa or (Hexa and LOC100756663 and LOC100756951 and LOC100766960).
- h2o + chondroitin sulfate d (glcnac6s-glca2s), degradation product 2 => H+ + sulfate + chondroitin sulfate d (glcnac6s-glca2s), degradation product 3 in the lysosome. glucuronate-2-sulfatase, lysosomal, no gene assigned.
- h2o + chondroitin sulfate d (glcnac6s-glca2s), degradation product 3 => d-glucuronate + chondroitin sulfate d (glcnac6s-glca2s), degradation product 4 in the lysosome. beta-glucuronidase, lysosomal, encoded by Gusb.
- 2 h2o + chondroitin sulfate d (glcnac6s-glca2s), degradation product 4 => H+ + sulfate + n-acetyl-d-galactosamine + chondroitin sulfate d (glcnac6s-glca2s), degradation product 6 in the lysosome. Beta-N-Acetylhexosaminidase A, Lysosomal, encoded by Hexa or (Hexa and LOC100756663 and LOC100756951 and LOC100766960).
- h2o + chondroitin sulfate d (glcnac6s-glca2s), degradation product 6 => H+ + sulfate + chondroitin sulfate c (galnac6s-glca), degradation product 5 in the lysosome. glucuronate-2-sulfatase, lysosomal, no gene assigned.
- h2o + chondroitin sulfate d (glcnac6s-glca2s), degradation product 4 <=> H+ + sulfate + chondroitin sulfate d (glcnac6s-glca2s), degradation product 5 in the lysosome. N-acetylgalactosamine-6-sulfatase, lysosomal, encoded by Ctsa and Glb1 and Galns and Neu1.
- h2o + chondroitin sulfate d (glcnac6s-glca2s), degradation product 5 => n-acetyl-d-galactosamine + chondroitin sulfate d (glcnac6s-glca2s), degradation product 6 in the lysosome. beta-N-acetylhexosaminidase, lysosomal, encoded by Hexa or (Hexa and LOC100756663 and LOC100756951 and LOC100766960).
- h2o + chondroitin sulfate b / dermatan sulfate (idoa2s-galnac4s) proteoglycan => protein-linked serine residue (glycosaminoglycan attachment site) + chondroitin sulfate b / dermatan sulfate (idoa2s-galnac4s), free chain in the lysosome. chondroitin sulfate B proteoglycan protease, lysosome (endosome), encoded by Hyal1.
- 2 h2o + chondroitin sulfate b / dermatan sulfate (idoa2s-galnac4s), free chain => H+ + sulfate + n-acetyl-d-galactosamine + chondroitin sulfate b / dermatan sulfate (idoa2s-galnac4s), degradation product 2 in the lysosome. Beta-N-Acetylhexosaminidase A, Lysosomal, encoded by Hexa or (Hexa and LOC100756663 and LOC100756951 and LOC100766960).
- h2o + chondroitin sulfate c (galnac6s-glca) proteoglycan => protein-linked serine residue (glycosaminoglycan attachment site) + chondroitin sulfate c (galnac6s-glca), free chain in the lysosome. chondroitin sulfate C proteoglycan protease, lysosome (endosome), encoded by Hyal1.
- 2 h2o + chondroitin sulfate c (galnac6s-glca), free chain => H+ + sulfate + n-acetyl-d-galactosamine + chondroitin sulfate c (galnac6s-glca), degradation product 2 in the lysosome. Beta-N-Acetylhexosaminidase A, Lysosomal, encoded by Hexa or (Hexa and LOC100756663 and LOC100756951 and LOC100766960).
- h2o + chondroitin sulfate d (glcnac6s-glca2s) proteoglycan => protein-linked serine residue (glycosaminoglycan attachment site) + chondroitin sulfate d (glcnac6s-glca2s), free chain in the lysosome. chondroitin sulfate D proteoglycan protease, lysosome (endosome), encoded by Hyal1.
- 2 h2o + chondroitin sulfate d (glcnac6s-glca2s), free chain => H+ + sulfate + n-acetyl-d-galactosamine + chondroitin sulfate d (glcnac6s-glca2s), degradation product 2 in the lysosome. Beta-N-Acetylhexosaminidase A, Lysosomal, encoded by Hexa or (Hexa and LOC100756663 and LOC100756951 and LOC100766960).
- h2o + chondroitin sulfate e (galnac4,6dis-glca) proteoglycan => protein-linked serine residue (glycosaminoglycan attachment site) + chondroitin sulfate e (galnac4,6dis-glca), free chain in the lysosome. chondroitin sulfate E proteoglycan protease, lysosome (endosome), encoded by Hyal1.
- 3 h2o + chondroitin sulfate e (galnac4,6dis-glca), free chain => 2 H+ + 2 sulfate + n-acetyl-d-galactosamine + chondroitin sulfate e (galnac4,6dis-glca), degradation product 3 in the lysosome. Beta-N-Acetylhexosaminidase A, Lysosomal, encoded by Hexa or (Hexa and LOC100756663 and LOC100756951 and LOC100766960).

Subsystem: CHONDROITIN SULFATE DEGRADATION